Thiamine metabolism in Salmonella enterica subsp enterica serovar Enteritidis str 53 407
Subsystem of AGORA2 Salmonella enterica subsp enterica serovar Enteritidis str 53 407, a genome-scale metabolic model of Salmonella enterica subsp enterica serovar Enteritidis str 53 407, version 2.01. It holds 14 reactions and 21 genes.

1. 4-amino-5-hydroxymethyl-2-methylpyrimidine synthetase
   5-amino-1-(5-phospho-D-ribosyl)imidazole + H2O -> 4-Amino-5-hydroxymethyl-2-methylpyrimidine + glycolaldehyde + 0.5 O2 + phosphate  (cytosol)
   Genes: SEEE3407_RS45730

2. hydroxymethylpyrimidine kinase (ATP), EC 2.7.1.49
   4-Amino-5-hydroxymethyl-2-methylpyrimidine + ATP -> 4-Amino-2-methyl-5-phosphomethylpyrimidine + ADP + H+  (cytosol)
   Genes: SEEE3407_RS28110

3. phosphomethylpyrimidine kinase, EC 2.7.4.7
   4-Amino-2-methyl-5-phosphomethylpyrimidine + ATP -> 2-Methyl-4-amino-5-hydroxymethylpyrimidine diphosphate + ADP  (cytosol)
   Genes: 1116477.3.880_18.peg

4. thiamine-phosphate diphosphorylase, EC 2.5.1.3
   2-Methyl-4-amino-5-hydroxymethylpyrimidine diphosphate + 4-Methyl-5-(2-phosphoethyl)-thiazole + H+ -> Diphosphate + Thiamin monophosphate  (cytosol)
   Genes: SEEE3407_RS45725

5. thiamine-phosphate kinase, EC 2.7.4.16
   ATP + Thiamin monophosphate -> ADP + Thiamine diphosphate  (cytosol)
   Genes: SEEE3407_RS41250 or WP_000742083.1

6. Thiamine-phosphate diphosphorylase
   2-Methyl-4-amino-5-hydroxymethylpyrimidine diphosphate + 4-Methyl-5-[2-(phosphonooxy)ethyl]-1,3-thiazole-2-carboxylate + 2 H+ <-> CO2 + Diphosphate + Thiamin monophosphate  (cytosol)
   Genes: 1116477.3.4676_5.peg

7. 4-amino-2-methyl-5-phosphomethylpyrimidine synthetase
   5-amino-1-(5-phospho-D-ribosyl)imidazole + H2O + NAD+ -> 4-Amino-2-methyl-5-phosphomethylpyrimidine + 2 Formate + 3 H+ + NADH  (cytosol)

8. 4-amino-2-methyl-5-phosphomethylpyrimidine synthetase
   5-amino-1-(5-phospho-D-ribosyl)imidazole + S-Adenosyl-L-methionine -> 4-Amino-2-methyl-5-phosphomethylpyrimidine + carbon monoxide + 5-Deoxyadenosine + Formate + 2 H+ + L-methionine  (cytosol)
   Genes: 1116477.3.4677_16.peg

9. tRNA uracil 4-sulfurtransferase
   Adenylyl-[ThiS protein] + S-sulfanylcysteine-[IscS protein] + NADPH <-> AMP + HS-[IscS protein] + NADP+ + Thiocarboxy-[ThiS protein]  (cytosol)
   Genes: 1116477.3.3715_21.peg

10. Thiazole synthase
   1-deoxy-D-xylulose 5-phosphate + Iminoglycine + Thiocarboxy-[ThiS protein] <-> 2-[(2R,5Z)-2-Carboxy-4-methylthiazol-5(2H)-ylidene]ethyl phosphate + 2 H2O + H+ + [ThiS protein]  (cytosol)
   Genes: 1116477.3.4673.peg

11. thiazole phosphate synthesis
   ATP + L-cysteine + 1-deoxy-D-xylulose 5-phosphate + L-tyrosine -> 4-Hydroxy-benzyl alcohol + 4-Methyl-5-(2-phosphoethyl)-thiazole + L-alanine + AMP + CO2 + H2O + H+ + Diphosphate  (cytosol)
   Genes: (WP_001166833.1 or SEEE3407_RS45715) and SEEE3407_RS45710 and unknown genes and WP_000143859.1 and SEEE3407_RS45720

12. thiamine kinase, EC 2.7.1.89
   ATP + Thiamin -> ADP + H+ + Thiamin monophosphate  (cytosol)
   Genes: SEEE3407_RS31335 or WP_001257327.1

13. thiaminase, EC 3.5.99.2
   H2O + Thiamin -> 4-Amino-5-hydroxymethyl-2-methylpyrimidine + 4-Methyl-5-(2-hydroxyethyl)-thiazole + H+  (cytosol)
   Genes: SEEE3407_RS24230 or WP_001237059.1

14. hydroxyethylthiazole kinase, EC 2.7.1.50
   4-Methyl-5-(2-hydroxyethyl)-thiazole + ATP -> 4-Methyl-5-(2-phosphoethyl)-thiazole + ADP + H+  (cytosol)
   Genes: WP_001182156.1 or SEEE3407_RS28115

Genes: SEEE3407_RS45730, 1116477.3.4677_16.peg, 1116477.3.4673.peg, WP_001182156.1, SEEE3407_RS28115, SEEE3407_RS28110, 1116477.3.880_18.peg, 1116477.3.3715_21.peg, WP_001166833.1, SEEE3407_RS45715, SEEE3407_RS45710, WP_000143859.1, SEEE3407_RS45720, SEEE3407_RS31335, WP_001257327.1, SEEE3407_RS24230, WP_001237059.1, SEEE3407_RS41250, WP_000742083.1, SEEE3407_RS45725, 1116477.3.4676_5.peg